L-isoleucine biosynthesis III in an organism or community that the file does not name
Subsystem of output_orthofinder_from_ec042 (PaulineGHG/aucomana), a genome-scale metabolic model of an organism or community that the file does not name. It holds 5 reactions and 10 genes.

1. 2-aceto-2-hydroxy-butyrate synthase
   H+ + pyruvate + 2-oxobutanoate => (S)-2-aceto-2-hydroxybutanoate + CO2  (cytosol)
   Genes: (c0095) or (c4690) or (c0096) or (c4691) or (c4596) or (c4595)

2. ketol-acid reductoisomerase
   H+ + (S)-2-aceto-2-hydroxybutanoate + NADPH => (R)-2,3-dihydroxy-3-methylpentanoate + NADP+  (cytosol)
   Genes: c4696

3. 2,3-Dihydroxy-3-methylvalerate dehydratase
   (R)-2,3-dihydroxy-3-methylpentanoate => H2O + (3S)-3-methyl-2-oxopentanoate  (cytosol)
   Genes: c4693

4. branched-chain amino-acid aminotransferase
   L-isoleucine + 2-oxoglutarate <=> L-glutamate + (3S)-3-methyl-2-oxopentanoate  (cytosol)
   Genes: c4692

5. methylaspartate mutase E chain
   (2S, 3S)-3-methylaspartate <=> L-glutamate  (cytosol)
   Genes: c4976